Cofactor and Prosthetic Group Biosynthesis in Prevotella denticola F0289
Subsystem of KBase model GCF_000193395.1, a genome-scale metabolic model of Prevotella denticola F0289. It holds 4 reactions and 1 gene.
The model file names no subsystems; reactions are grouped by the subsystem or pathway that their identifiers have in BiGG, VMH, KEGG or MetaCyc, so a group may be only a fragment of its pathway.

1. 2C-methyl-D-erythritol 2,4 cyclodiphosphate dehydratase
   NADH + H+ + 2-C-methyl-D-erythritol2-4-cyclodiphosphate → H2O + NAD + 1-Hydroxy-2-methyl-2-butenyl 4-diphosphate  (cytosol)
   Genes: HMPREF9137_RS02405

2. 4-amino-2-methyl-5-phosphomethylpyrimidine synthetase
   H2O + NAD + AIR → NADH + 2 Formate + 4 H+ + 4-Amino-5-phosphomethyl-2-methylpyrimidine  (cytosol)

3. thiazole phosphate synthesis
   ATP + L-Tyrosine + L-Cysteine + 1-deoxy-D-xylulose5-phosphate → H2O + CO2 + PPi + AMP + L-Alanine + 2 H+ + 4-Methyl-5--2-phosphoethyl-thiazole + 4-Hydroxy-benzylalcohol  (cytosol)

4. S-adenosylmethione:2-demethylmenaquinone methyltransferase
   S-Adenosyl-L-methionine + 2-Demethylmenaquinone 8 → S-Adenosyl-homocysteine + H+ + Menaquinone 8  (cytosol)